Metabolic pathways - Streptococcus troglodytae (part 4 of 4)
KEGG pathway strg01100
Organism: Streptococcus troglodytae (Prokaryotes > Bacteria > Bacilli > Streptococcus)
Genes are placed on KEGG's reference pathway by orthology. The organism may not use every step.

Further reactions:
- O-Succinyl-L-homoserine <=> L-Homocysteine. O-Succinyl-L-homoserine + Hydrogen sulfide <=> L-Homocysteine + Succinate (R01288, EC 2.5.1.48). Catalysed by cystathionine gamma-synthase: metB.
- Nicotinate D-ribonucleotide <=> Nicotinate. Nicotinate D-ribonucleotide + Diphosphate + ADP + Orthophosphate <=> Nicotinate + 5-Phospho-alpha-D-ribose 1-diphosphate + ATP + H2O + H+ (R01724, EC 6.3.4.21). Catalysed by nicotinate phosphoribosyltransferase: SRT_16520.
- Nicotinate D-ribonucleotide <=> Deamino-NAD+. Deamino-NAD+ + H2O <=> AMP + Nicotinate D-ribonucleotide (R03004, EC 3.6.1.22). Catalysed by NAD+ diphosphatase: SRT_12940.
- Nicotinate D-ribonucleoside <=> Nicotinate. Nicotinate D-ribonucleoside + Orthophosphate <=> Nicotinate + alpha-D-Ribose 1-phosphate + H+ (R02295, EC 2.4.2.1). Catalysed by purine-nucleoside phosphorylase: punA; purine-nucleoside phosphorylase: deoD.
- NAD+ <=> NADP+. ATP + NAD+ <=> ADP + NADP+ (R00104, EC 2.7.1.23). Catalysed by NAD+ kinase: SRT_09870.
- dGDP <=> dGTP. dGTP + Pyruvate <=> dGDP + Phosphoenolpyruvate (R01858, EC 2.7.1.40). Catalysed by pyruvate kinase: pykF.
- dGDP <=> dGMP. ATP + dGMP <=> ADP + dGDP (R02090, EC 2.7.4.8). Catalysed by guanylate kinase: kguA.
- dCDP <=> dCMP. ATP + dCMP <=> ADP + dCDP (R01665, EC 2.7.4.25). Catalysed by CMP/dCMP kinase: cmk.
- L-Alanine <=> D-Alanine (R00401, EC 5.1.1.1). Catalysed by alanine racemase: alr (SRT_03200).
- Formate <=> Oxalate. Oxalate <=> Formate + CO2 (R00522, EC 4.1.1.2). Catalysed by oxalate decarboxylase: oxdD (SRT_01400).
- L-Arginine <=> D-Arginine (R00567, EC 5.1.1.10). Catalysed by amino-acid racemase: SRT_00610.
- Indole <=> L-Tryptophan. L-Serine + Indole <=> L-Tryptophan + H2O (R00674, EC 4.2.1.20). Catalysed by tryptophan synthase alpha chain: trpA; tryptophan synthase beta chain: trpB.
- Pyridoxamine phosphate <=> Pyridoxamine. ATP + Pyridoxamine <=> ADP + Pyridoxamine phosphate (R02493, EC 2.7.1.35). Catalysed by pyridoxine kinase: thiD, SRT_11410.
- D-Glucono-1,5-lactone <=> beta-D-Glucose. beta-D-Glucose + NAD+ <=> D-Glucono-1,5-lactone + NADH + H+ (R01520, EC 1.1.1.47). Catalysed by glucose 1-dehydrogenase: SRT_12320.
- D-Glucono-1,5-lactone <=> beta-D-Glucose. beta-D-Glucose + NADP+ <=> D-Glucono-1,5-lactone + NADPH + H+ (R01521, EC 1.1.1.47). Catalysed by glucose 1-dehydrogenase: SRT_12320.
- O-Phospho-L-serine <=> L-Cysteine. O-Phospho-L-serine + Hydrogen sulfide <=> L-Cysteine + Orthophosphate (R07274, EC 2.5.1.47). Catalysed by cysteine synthase: cysK.
- Thymine <=> Thymidine. Thymidine + Orthophosphate <=> Thymine + 2-Deoxy-D-ribose 1-phosphate (R01570, EC 2.4.2.2). Catalysed by pyrimidine-nucleoside phosphorylase: SRT_09150.
- Thymidine <=> dTMP. ATP + Thymidine <=> ADP + dTMP (R01567, EC 2.7.1.21). Catalysed by thymidine kinase: kitH (SRT_09510).
- Thymidine <=> dTMP. dTMP + H2O <=> Thymidine + Orthophosphate (R01569, EC 3.1.3.-). Catalysed by pyrimidine 5'-nucleotidase: SRT_08100.
- Biotin <=> Biotinyl-5'-AMP. ATP + Biotin <=> Diphosphate + Biotinyl-5'-AMP (R01074, EC 6.3.4.15). Catalysed by BirA family transcriptional regulator, biotin operon repressor / biotin---[acetyl-CoA-carboxylase] ligase: birA (SRT_05400).
- Biotinyl-5'-AMP <=> Holo-[carboxylase]. Biotinyl-5'-AMP + Apo-[carboxylase] <=> AMP + Holo-[carboxylase] (R05145, EC 6.3.4.15). Catalysed by BirA family transcriptional regulator, biotin operon repressor / biotin---[acetyl-CoA-carboxylase] ligase: birA.
- HCO3- <=> CO2. HCO3- + H+ <=> CO2 + H2O (R10092, EC 4.2.1.1). Catalysed by carbonic anhydrase: SRT_17790.
- Starch <=> Dextrin. Starch <=> Dextrin + Maltose (R02112, EC 3.2.1.1). Catalysed by alpha-amylase: amyA (SRT_05300).
- Maltodextrin <=> Maltose. Maltodextrin + H2O <=> Maltose (R11262, EC 3.2.1.1). Catalysed by alpha-amylase: amyA.
- Maltose <=> D-Glucose. Amylose + n D-Glucose <=> n Maltose (R05196, EC 2.4.1.25). Catalysed by 4-alpha-glucanotransferase: SRT_05540.
- Tetrahydrobiopterin <=> 7,8-Dihydrobiopterin. Tetrahydrobiopterin + NADP+ <=> 7,8-Dihydrobiopterin + NADPH + H+ (R11765, EC 1.5.1.3). Catalysed by dihydrofolate reductase: dfrA.
- S-(Hydroxymethyl)glutathione <=> S-Formylglutathione. S-(Hydroxymethyl)glutathione + NAD+ <=> S-Formylglutathione + NADH + H+ (R06983, EC 1.1.1.284). Catalysed by S-(hydroxymethyl)glutathione dehydrogenase / alcohol dehydrogenase: SRT_01200.
- S-Formylglutathione <=> Formate. S-Formylglutathione + H2O <=> Formate + Glutathione (R00527, EC 3.1.2.12). Catalysed by S-formylglutathione hydrolase: SRT_01190.
- Propanoate <=> Propanoyl phosphate. ATP + Propanoate <=> ADP + Propanoyl phosphate (R01353, EC 2.7.2.1). Catalysed by acetate kinase: ackA.
- D-Tagatose 6-phosphate <=> D-Tagatose 1,6-bisphosphate. D-Tagatose 6-phosphate + ATP <=> D-Tagatose 1,6-bisphosphate + ADP (R03236, EC 2.7.1.11, 2.7.1.144). Catalysed by 6-phosphofructokinase 1: pfk; tagatose 6-phosphate kinase: lacC (SRT_06270).
- D-Tagatose 1,6-bisphosphate <=> D-Glyceraldehyde 3-phosphate. D-Tagatose 1,6-bisphosphate <=> Glycerone phosphate + D-Glyceraldehyde 3-phosphate (R01069, EC 4.1.2.40). Catalysed by tagatose 1,6-diphosphate aldolase: lacD1 (SRT_01170), lacD-2 (SRT_06280).
- D-Tagatose 6-phosphate <=> D-Tagatose 1,6-bisphosphate. CTP + D-Tagatose 6-phosphate <=> CDP + D-Tagatose 1,6-bisphosphate (R03237, EC 2.7.1.11). Catalysed by 6-phosphofructokinase 1: pfk.
- D-Tagatose 6-phosphate <=> D-Tagatose 1,6-bisphosphate. UTP + D-Tagatose 6-phosphate <=> UDP + D-Tagatose 1,6-bisphosphate (R03238, EC 2.7.1.11). Catalysed by 6-phosphofructokinase 1: pfk.
- D-Tagatose 6-phosphate <=> D-Tagatose 1,6-bisphosphate. ITP + D-Tagatose 6-phosphate <=> IDP + D-Tagatose 1,6-bisphosphate (R03239, EC 2.7.1.11). Catalysed by 6-phosphofructokinase 1: pfk.
- myo-Inositol 4-phosphate <=> myo-Inositol. myo-Inositol 4-phosphate + H2O <=> myo-Inositol + Orthophosphate (R01186, EC 3.1.3.25). Catalysed by myo-inositol-1(or 4)-monophosphatase: SRT_08990.
- Glycerone <=> Glycerone phosphate. Phosphoenolpyruvate + Glycerone <=> Pyruvate + Glycerone phosphate (R01012, EC 2.7.1.121). Catalysed by phosphoenolpyruvate---glycerone phosphotransferase subunit DhaK: dhaK (SRT_09980); phosphoenolpyruvate---glycerone phosphotransferase subunit DhaL: dhaL (SRT_09990), SRT_10000; phosphoenolpyruvate---glycerone phosphotransferase subunit DhaM: dhaM (SRT_10010).
- Glycerone <=> Glycerol. Glycerol + NAD+ <=> Glycerone + NADH + H+ (R01034, EC 1.1.1.6). Catalysed by glycerol dehydrogenase: gldA (SRT_16200).
- 3,4-Dihydroxymandelaldehyde <=> 3,4-Dihydroxyphenylethyleneglycol. 3,4-Dihydroxyphenylethyleneglycol + NAD+ <=> 3,4-Dihydroxymandelaldehyde + NADH + H+ (R04880, EC 1.1.1.1). Catalysed by S-(hydroxymethyl)glutathione dehydrogenase / alcohol dehydrogenase: SRT_01200; acetaldehyde dehydrogenase / alcohol dehydrogenase: adhE.
- 3'-Phosphoadenylyl sulfate <=> Adenylyl sulfate. 3'-Phosphoadenylyl sulfate + H2O <=> Adenylyl sulfate + Orthophosphate (R00508, EC 3.1.3.7). Catalysed by bifunctional oligoribonuclease and PAP phosphatase NrnA: SRT_07610.
- Lactose <=> Lactose 6'-phosphate. Protein N(pi)-phospho-L-histidine + Lactose <=> Protein histidine + Lactose 6'-phosphate (R04393, EC 2.7.1.207). Catalysed by lactose PTS system EIIA component: lacF (SRT_06290); lactose PTS system EIICB component: lacE (SRT_06300).
- Lactose 6'-phosphate <=> D-Galactose 6-phosphate. Lactose 6'-phosphate + H2O <=> beta-D-Glucose + D-Galactose 6-phosphate (R03256, EC 3.2.1.85). Catalysed by 6-phospho-beta-galactosidase: lacG (SRT_06310).
- D-Galactose 6-phosphate <=> D-Tagatose 6-phosphate (R03240, EC 5.3.1.26). Catalysed by galactose-6-phosphate isomerase: lacA (SRT_06250), lacB (SRT_06260).
- Raffinose <=> Sucrose. Raffinose + H2O <=> D-Galactose + Sucrose (R01103, EC 3.2.1.22). Catalysed by alpha-galactosidase: agaL (SRT_12700).
- Raffinose <=> Melibiose. Raffinose + H2O <=> Melibiose + D-Fructose (R02410, EC 3.2.1.26). Catalysed by beta-fructofuranosidase: scrB.
- Melibiose <=> D-Glucose. Melibiose + H2O <=> D-Galactose + D-Glucose (R01101, EC 3.2.1.22). Catalysed by alpha-galactosidase: agaL.
- Stachyose <=> D-Gal alpha 1->6D-Gal alpha 1->6D-Glucose. Stachyose + H2O <=> D-Gal alpha 1->6D-Gal alpha 1->6D-Glucose + D-Fructose (R03635, EC 3.2.1.26). Catalysed by beta-fructofuranosidase: scrB.
- D-Gal alpha 1->6D-Gal alpha 1->6D-Glucose <=> D-Galactose. D-Gal alpha 1->6D-Gal alpha 1->6D-Glucose + H2O <=> D-Galactose + Melibiose (R05549, EC 3.2.1.22). Catalysed by alpha-galactosidase: agaL.
- Raffinose <=> Stachyose. Stachyose + H2O <=> Raffinose + D-Galactose (R03634, EC 3.2.1.22). Catalysed by alpha-galactosidase: agaL.
- sn-Glycerol 3-phosphate <=> Glycerone phosphate. sn-Glycerol 3-phosphate + NAD+ <=> Glycerone phosphate + NADH + H+ (R00842, EC 1.1.1.94). Catalysed by glycerol-3-phosphate dehydrogenase (NAD(P)+): gpsA (SRT_17830).
- sn-Glycerol 3-phosphate <=> Glycerone phosphate. sn-Glycerol 3-phosphate + NADP+ <=> Glycerone phosphate + NADPH + H+ (R00844, EC 1.1.1.94). Catalysed by glycerol-3-phosphate dehydrogenase (NAD(P)+): gpsA.
- sn-Glycerol 3-phosphate <=> 1-Acyl-sn-glycerol 3-phosphate. Acyl phosphate + sn-Glycerol 3-phosphate <=> 1-Acyl-sn-glycerol 3-phosphate + Orthophosphate (R12241, EC 2.3.1.275). Catalysed by acyl phosphate:glycerol-3-phosphate acyltransferase: SRT_08390.
- 1,2-Diacyl-sn-glycerol <=> Phosphatidate. ATP + 1,2-Diacyl-sn-glycerol <=> ADP + Phosphatidate (R02240, EC 2.7.1.107). Catalysed by diacylglycerol kinase (ATP): SRT_05750.
- Diglucosyldiacylglycerol <=> Glycerophosphoglycoglycerolipid. Phosphatidylglycerol + Diglucosyldiacylglycerol <=> 1,2-Diacyl-sn-glycerol + Glycerophosphoglycoglycerolipid (R05081, EC 2.7.8.20). Catalysed by lipoteichoic acid synthase: SRT_13610.
- 1,2-Diacyl-sn-glycerol <=> 1,2-Diacyl-3-alpha-D-glucosyl-sn-glycerol. UDP-glucose + 1,2-Diacyl-sn-glycerol <=> UDP + 1,2-Diacyl-3-alpha-D-glucosyl-sn-glycerol (R10850, EC 2.4.1.337). Catalysed by 1,2-diacylglycerol 3-alpha-glucosyltransferase: SRT_05320.
- 1,2-Diacyl-3-alpha-D-glucosyl-sn-glycerol <=> alpha-Kojibiosyldiacylglycerol. UDP-glucose + 1,2-Diacyl-3-alpha-D-glucosyl-sn-glycerol <=> UDP + alpha-Kojibiosyldiacylglycerol (R05164, EC 2.4.1.208). Catalysed by 1,2-diacylglycerol-3-alpha-glucose alpha-1,2-glucosyltransferase: SRT_05310.
- alpha-Kojibiosyldiacylglycerol <=> Glycerophosphoglycoglycerolipid. Phosphatidylglycerol + alpha-Kojibiosyldiacylglycerol <=> 1,2-Diacyl-sn-glycerol + Glycerophosphoglycoglycerolipid (R10849, EC 2.7.8.20). Catalysed by lipoteichoic acid synthase: SRT_13610.
- N-Acetyl-D-glucosamine 6-phosphate <=> D-Glucosamine 6-phosphate. N-Acetyl-D-glucosamine 6-phosphate + H2O <=> D-Glucosamine 6-phosphate + Acetate (R02059, EC 3.5.1.25). Catalysed by N-acetylglucosamine-6-phosphate deacetylase: SRT_16730.
- Lactosylceramide <=> Globotriaosylceramide. H2O + Globotriaosylceramide <=> D-Galactose + Lactosylceramide (R05961, EC 3.2.1.22). Catalysed by alpha-galactosidase: agaL.
- CDP-diacylglycerol <=> Phosphatidylglycerophosphate. CDP-diacylglycerol + sn-Glycerol 3-phosphate <=> CMP + Phosphatidylglycerophosphate (R01801, EC 2.7.8.5). Catalysed by CDP-diacylglycerol---glycerol-3-phosphate 3-phosphatidyltransferase: pgsA (SRT_20650).
- Phosphatidylglycerophosphate <=> Phosphatidylglycerol. Phosphatidylglycerophosphate + H2O <=> Phosphatidylglycerol + Orthophosphate (R02029, EC 3.1.3.27). Catalysed by phosphatidylglycerophosphatase: SRT_03370.
- Cardiolipin <=> Phosphatidylglycerol. 2 Phosphatidylglycerol <=> Cardiolipin + Glycerol (R07390, EC 2.7.8.-). Catalysed by cardiolipin synthase A/B: cls (SRT_11090).
- D-Glucose 6-phosphate <=> D-Glucose. ATP + D-Glucose <=> ADP + D-Glucose 6-phosphate (R00299, EC 2.7.1.2). Catalysed by glucokinase: SRT_15760.
- D-Glucose 6-phosphate <=> D-Fructose 6-phosphate (R00771, EC 5.3.1.9). Catalysed by glucose-6-phosphate isomerase: pgi.
- Cys-Gly <=> Glycine + L-Cysteine. Cys-Gly + H2O <=> L-Cysteine + Glycine (R00899, EC 3.4.11.2). Catalysed by aminopeptidase N: SRT_09080.
- R-S-Cysteinylglycine <=> S-Substituted L-cysteine. R-S-Cysteinylglycine + H2O <=> S-Substituted L-cysteine + Glycine (R04951, EC 3.4.11.2). Catalysed by aminopeptidase N: SRT_09080.
- Glutathione disulfide <=> Glutathione. 2 Glutathione + NADP+ <=> Glutathione disulfide + NADPH + H+ (R00115, EC 1.8.1.7). Catalysed by glutathione reductase (NADPH): SRT_01410, gshR (SRT_13030).
- L-Asparagine <=> L-Aspartate. L-Asparagine + H2O <=> L-Aspartate + Ammonia (R00485, EC 3.5.1.1). Catalysed by L-asparaginase: aspG (SRT_03220).
- ITP <=> IMP. ITP + H2O <=> IMP + Diphosphate (R00720, EC 3.6.1.66). Catalysed by XTP/dITP diphosphohydrolase: SRT_04100.
- Ethanol <=> Acetaldehyde. Ethanol + NAD+ <=> Acetaldehyde + NADH + H+ (R00754, EC 1.1.1.1). Catalysed by S-(hydroxymethyl)glutathione dehydrogenase / alcohol dehydrogenase: SRT_01200; acetaldehyde dehydrogenase / alcohol dehydrogenase: adhE.
- ADP-ribose <=> D-Ribose 5-phosphate. ADP-ribose + H2O <=> AMP + D-Ribose 5-phosphate (R01054, EC 3.6.1.13, 3.6.1.-). Catalysed by ADP-ribose diphosphatase: nudF (SRT_04950).
- Butanal <=> Butanoyl-CoA. Butanal + CoA + NAD+ <=> Butanoyl-CoA + NADH + H+ (R01172, EC 1.2.1.10). Catalysed by acetaldehyde dehydrogenase / alcohol dehydrogenase: adhE.
- O-Acetyl-L-homoserine <=> L-Homocysteine. O-Acetyl-L-homoserine + Hydrogen sulfide <=> L-Homocysteine + Acetate (R01287, EC 2.5.1.49). Catalysed by O-acetylhomoserine (thiol)-lyase: cysD.
- L-Asparagine <=> 2-Oxosuccinamate. L-Asparagine + 2-Oxo acid <=> 2-Oxosuccinamate + L-Amino acid (R01346, EC 2.6.1.14). Catalysed by asparagine---oxo-acid transaminase: aspB (SRT_07460).
- 2-Oxosuccinamate <=> Oxaloacetate. 2-Oxosuccinamate + H2O <=> Oxaloacetate + Ammonia (R00348, EC 3.5.1.3). Catalysed by omega-amidase: cnhA.
- Deoxycytidine <=> dCMP. dCMP + H2O <=> Deoxycytidine + Orthophosphate (R01664, EC 3.1.3.-). Catalysed by pyrimidine 5'-nucleotidase: SRT_08100.
- (R)-S-Lactoylglutathione <=> (R)-Lactate. (R)-S-Lactoylglutathione + H2O <=> Glutathione + (R)-Lactate (R01736, EC 3.1.2.6). Catalysed by hydroxyacylglutathione hydrolase: SRT_07400.
- O-Acetyl-L-homoserine <=> L-Homoserine. Acetyl-CoA + L-Homoserine <=> CoA + O-Acetyl-L-homoserine (R01776, EC 2.3.1.31). Catalysed by homoserine O-succinyltransferase/O-acetyltransferase: metA.
- O-Acetyl-L-homoserine <=> L-Homocysteine. O-Acetyl-L-homoserine + Thiosulfate + Thioredoxin + H+ <=> L-Homocysteine + Sulfite + Thioredoxin disulfide + Acetate (R02026). Catalysed by cystathionine gamma-synthase: metB; O-acetylhomoserine (thiol)-lyase: cysD.
- D-Mannitol 1-phosphate <=> D-Fructose 6-phosphate. D-Mannitol 1-phosphate + NAD+ <=> D-Fructose 6-phosphate + NADH + H+ (R00758, EC 1.1.1.17). Catalysed by mannitol-1-phosphate 5-dehydrogenase: SRT_08600.
- (S)-Lactaldehyde <=> Methylglyoxal. (S)-Lactaldehyde + NAD+ <=> Methylglyoxal + NADH + H+ (R10715, EC 1.1.1.6). Catalysed by glycerol dehydrogenase: gldA.
- Nicotinamide-beta-riboside <=> Nicotinamide. Nicotinamide-beta-riboside + Orthophosphate <=> Nicotinamide + alpha-D-Ribose 1-phosphate (R02294, EC 2.4.2.1). Catalysed by purine-nucleoside phosphorylase: punA; purine-nucleoside phosphorylase: deoD.
- Nicotinamide D-ribonucleotide <=> NAD+. NAD+ + H2O <=> AMP + Nicotinamide D-ribonucleotide (R00103, EC 3.6.1.22). Catalysed by NAD+ diphosphatase: SRT_12940.
- Nicotinamide D-ribonucleotide <=> NAD+. ATP + Nicotinamide D-ribonucleotide <=> Diphosphate + NAD+ (R00137, EC 2.7.7.18). Catalysed by nicotinate-nucleotide adenylyltransferase: nadD.
- Deoxycytidine <=> Deoxyuridine. Deoxycytidine + H2O <=> Deoxyuridine + Ammonia (R02485, EC 3.5.4.5). Catalysed by cytidine deaminase: cdd.
- Deoxyuridine <=> dUMP. ATP + Deoxyuridine <=> ADP + dUMP (R02099, EC 2.7.1.21). Catalysed by thymidine kinase: kitH.
- Deoxyuridine <=> dUMP. dUMP + H2O <=> Deoxyuridine + Orthophosphate (R02102, EC 3.1.3.-). Catalysed by pyrimidine 5'-nucleotidase: SRT_08100.
- Deoxyuridine <=> Uracil. Deoxyuridine + Orthophosphate <=> Uracil + 2-Deoxy-D-ribose 1-phosphate (R02484, EC 2.4.2.2, 2.4.2.1). Catalysed by pyrimidine-nucleoside phosphorylase: SRT_09150; purine-nucleoside phosphorylase: punA; purine-nucleoside phosphorylase: deoD.
- (R)-S-Lactoylglutathione <=> Methylglyoxal. (R)-S-Lactoylglutathione <=> Glutathione + Methylglyoxal (R02530, EC 4.4.1.5). Catalysed by lactoylglutathione lyase: lguL (SRT_05240).
- Mannitol <=> D-Mannitol 1-phosphate. Protein N(pi)-phospho-L-histidine + Mannitol <=> Protein histidine + D-Mannitol 1-phosphate (R02704, EC 2.7.1.197). Catalysed by mannitol PTS system EIIA component: mtlA2 (SRT_08590), SRT_18180; mannitol PTS system EIICBA or EIICB component: mtlA1 (SRT_08570).
- beta-D-Fructose 6-phosphate <=> alpha-D-Glucose 6-phosphate. alpha-D-Glucose 6-phosphate <=> beta-D-Fructose 6-phosphate (R02740, EC 5.3.1.9). Catalysed by glucose-6-phosphate isomerase: pgi.
- 2-Deoxy-D-ribose 1-phosphate <=> 2-Deoxy-D-ribose 5-phosphate (R02749, EC 5.4.2.7). Catalysed by phosphopentomutase: deoB.
- 2-Deoxy-D-ribose 5-phosphate <=> D-Glyceraldehyde 3-phosphate. 2-Deoxy-D-ribose 5-phosphate <=> D-Glyceraldehyde 3-phosphate + Acetaldehyde (R01066, EC 4.1.2.4). Catalysed by deoxyribose-phosphate aldolase: deoC (SRT_09160).
- 3-Oxoacyl-[acyl-carrier protein] <=> (3R)-3-Hydroxyacyl-[acyl-carrier protein]. (3R)-3-Hydroxyacyl-[acyl-carrier protein] + NADP+ <=> 3-Oxoacyl-[acyl-carrier protein] + NADPH + H+ (R02767, EC 1.1.1.100). Catalysed by 3-oxoacyl-[acyl-carrier protein] reductase: fabG, SRT_10580, SRT_10770, SRT_10900.
- (3R)-3-Hydroxyacyl-[acyl-carrier protein] <=> trans-2,3-Dehydroacyl-[acyl-carrier protein]. (3R)-3-Hydroxyacyl-[acyl-carrier protein] <=> trans-2,3-Dehydroacyl-[acyl-carrier protein] + H2O (R10208, EC 4.2.1.59). Catalysed by 3-hydroxyacyl-[acyl-carrier-protein] dehydratase: fabZ.
- UDP-N-acetylmuramoyl-L-alanine <=> UDP-N-acetylmuramoyl-L-alanyl-D-glutamate. ATP + UDP-N-acetylmuramoyl-L-alanine + D-Glutamate <=> ADP + Orthophosphate + UDP-N-acetylmuramoyl-L-alanyl-D-glutamate (R02783, EC 6.3.2.9). Catalysed by UDP-N-acetylmuramoylalanine--D-glutamate ligase: murD (SRT_15710).
- UDP-N-acetylmuramoyl-L-alanyl-D-glutamate <=> UDP-N-acetylmuramoyl-L-alanyl-gamma-D-glutamyl-L-lysine. ATP + UDP-N-acetylmuramoyl-L-alanyl-D-glutamate + L-Lysine <=> ADP + Orthophosphate + UDP-N-acetylmuramoyl-L-alanyl-gamma-D-glutamyl-L-lysine (R02786, EC 6.3.2.7). Catalysed by UDP-N-acetylmuramoyl-L-alanyl-D-glutamate-L-lysine ligase: murE (SRT_04560).
- UDP-N-acetylmuramoyl-L-alanyl-gamma-D-glutamyl-L-lysine <=> UDPMurNAc(oyl-L-Ala-D-gamma-Glu-L-Lys-D-Ala-D-Ala). ATP + UDP-N-acetylmuramoyl-L-alanyl-gamma-D-glutamyl-L-lysine + D-Alanyl-D-alanine <=> ADP + Orthophosphate + UDPMurNAc(oyl-L-Ala-D-gamma-Glu-L-Lys-D-Ala-D-Ala) (R04573, EC 6.3.2.10). Catalysed by UDP-N-acetylmuramoyl-tripeptide--D-alanyl-D-alanine ligase: murF.
- UDPMurNAc(oyl-L-Ala-D-gamma-Glu-L-Lys-D-Ala-D-Ala) <=> MurAc(oyl-L-Ala-D-gamma-Glu-L-Lys-D-Ala-D-Ala)-diphospho-undecaprenol. UDPMurNAc(oyl-L-Ala-D-gamma-Glu-L-Lys-D-Ala-D-Ala) + di-trans,poly-cis-Undecaprenyl phosphate <=> UMP + MurAc(oyl-L-Ala-D-gamma-Glu-L-Lys-D-Ala-D-Ala)-diphospho-undecaprenol (R05629, EC 2.7.8.13). Catalysed by phospho-N-acetylmuramoyl-pentapeptide-transferase: mraY.
- MurAc(oyl-L-Ala-D-gamma-Glu-L-Lys-D-Ala-D-Ala)-diphospho-undecaprenol <=> Undecaprenyl-diphospho-N-acetylmuramoyl-(N-acetylglucosamine)-L-alanyl-gamma-D-glutamyl-L-lysyl-D-alanyl-D-alanine. MurAc(oyl-L-Ala-D-gamma-Glu-L-Lys-D-Ala-D-Ala)-diphospho-undecaprenol + UDP-N-acetyl-alpha-D-glucosamine <=> Undecaprenyl-diphospho-N-acetylmuramoyl-(N-acetylglucosamine)-L-alanyl-gamma-D-glutamyl-L-lysyl-D-alanyl-D-alanine + UDP (R05662, EC 2.4.1.227). Catalysed by UDP-N-acetylglucosamine--N-acetylmuramyl-(pentapeptide) pyrophosphoryl-undecaprenol N-acetylglucosamine transferase: murG.
- Undecaprenyl-diphospho-N-acetylmuramoyl-(N-acetylglucosamine)-L-alanyl-gamma-D-glutamyl-L-lysyl-D-alanyl-D-alanine <=> Undecaprenyl-diphospho-N-acetylmuramoyl-(N-acetylglucosamine)-L-alanyl-D-isoglutaminyl-L-lysyl-D-alanyl-D-alanine. ATP + Undecaprenyl-diphospho-N-acetylmuramoyl-(N-acetylglucosamine)-L-alanyl-gamma-D-glutamyl-L-lysyl-D-alanyl-D-alanine + Ammonia <=> ADP + Orthophosphate + Undecaprenyl-diphospho-N-acetylmuramoyl-(N-acetylglucosamine)-L-alanyl-D-isoglutaminyl-L-lysyl-D-alanyl-D-alanine (R05030, EC 6.3.5.13). Catalysed by lipid II isoglutaminyl synthase (glutamine-hydrolysing): cobQ (SRT_06820); lipid II isoglutaminyl synthase (glutamine-hydrolysing): murC2 (SRT_06830).
- XTP <=> Xanthosine 5'-phosphate. XTP + H2O <=> Xanthosine 5'-phosphate + Diphosphate (R02720, EC 3.6.1.66). Catalysed by XTP/dITP diphosphohydrolase: SRT_04100.
- Pantetheine <=> Pantetheine 4'-phosphate. ATP + Pantetheine <=> ADP + Pantetheine 4'-phosphate (R02971, EC 2.7.1.33). Catalysed by type I pantothenate kinase: coaA.
- 3-Mercaptolactate <=> Mercaptopyruvate. 3-Mercaptolactate + NAD+ <=> Mercaptopyruvate + NADH + H+ (R03104, EC 1.1.1.27). Catalysed by L-lactate dehydrogenase: ldh.
- UDP-N-acetylmuramoyl-L-alanine <=> UDP-N-acetylmuramate. ATP + UDP-N-acetylmuramate + L-Alanine <=> ADP + Orthophosphate + UDP-N-acetylmuramoyl-L-alanine (R03193, EC 6.3.2.8). Catalysed by UDP-N-acetylmuramate--alanine ligase: murC (SRT_03930).
- O-Acetyl-L-homoserine <=> L-Cystathionine. O-Acetyl-L-homoserine + L-Cysteine <=> L-Cystathionine + Acetate (R03217, EC 2.5.1.48). Catalysed by cystathionine gamma-synthase: metB.
- 2-Carboxy-2,5-dihydro-5-oxofuran-2-acetate <=> 2-Oxo-2,3-dihydrofuran-5-acetate. 2-Carboxy-2,5-dihydro-5-oxofuran-2-acetate <=> 2-Oxo-2,3-dihydrofuran-5-acetate + CO2 (R03470, EC 4.1.1.44). Catalysed by 4-carboxymuconolactone decarboxylase: SRT_12060, SRT_14440.
- Carbamate <=> Carbamoyl phosphate. ATP + Carbamate <=> ADP + Carbamoyl phosphate (R01395, EC 6.3.5.5). Catalysed by carbamoyl-phosphate synthase large subunit: carB; carbamoyl-phosphate synthase small subunit: pyrA.
- L-Selenocysteine <=> L-Alanine + Hydrogen selenide. L-Selenocysteine + Reduced acceptor <=> Hydrogen selenide + L-Alanine + Acceptor (R03599, EC 4.4.1.16). Catalysed by cysteine desulfurase / selenocysteine lyase: nifS (SRT_18610).
- Phylloquinone <=> Phylloquinol. Phylloquinone + NADH + H+ <=> Phylloquinol + NAD+ (R03816, EC 1.6.5.2). Catalysed by NAD(P)H dehydrogenase (quinone): SRT_06870; NAD(P)H dehydrogenase (quinone): SRT_13430.
- Glutaminyl-tRNA <=> L-Glutamyl-tRNA(Gln). Glutaminyl-tRNA + L-Glutamate + Orthophosphate + ADP <=> L-Glutamyl-tRNA(Gln) + L-Glutamine + ATP + H2O (R03905, EC 6.3.5.7). Catalysed by aspartyl-tRNA(Asn)/glutamyl-tRNA(Gln) amidotransferase subunit A: SRT_03310; aspartyl-tRNA(Asn)/glutamyl-tRNA(Gln) amidotransferase subunit B: gatB (SRT_03320); aspartyl-tRNA(Asn)/glutamyl-tRNA(Gln) amidotransferase subunit C: SRT_03300.
- L-Glutamyl-tRNA(Gln) <=> L-Glutamate. ATP + L-Glutamate + tRNA(Gln) <=> AMP + Diphosphate + L-Glutamyl-tRNA(Gln) (R03651, EC 6.1.1.24). Catalysed by nondiscriminating glutamyl-tRNA synthetase: gltX.
- alpha-D-Galactosyl-(1->4)-beta-D-galactosyl-(1->4)-beta-D-glucosyl-(1<->1)-ceramide <=> Lactosylceramide. alpha-D-Galactosyl-(1->4)-beta-D-galactosyl-(1->4)-beta-D-glucosyl-(1<->1)-ceramide + H2O <=> D-Galactose + Lactosylceramide (R03618, EC 3.2.1.22). Catalysed by alpha-galactosidase: agaL.
- L-Selenocysteine <=> L-Selenocystathionine. O-Phosphorylhomoserine + L-Selenocysteine <=> L-Selenocystathionine + Orthophosphate (R04944, EC 2.5.1.48). Catalysed by cystathionine gamma-synthase: metB.
- L-Selenocystathionine <=> Selenohomocysteine. L-Selenocystathionine + H2O <=> Selenohomocysteine + Ammonia + Pyruvate (R04941, EC 4.4.1.13). Catalysed by cysteine-S-conjugate beta-lyase: metC.
- Selenohomocysteine <=> L-Selenomethionine. Selenohomocysteine + 5-Methyltetrahydropteroyltri-L-glutamate <=> L-Selenomethionine + Tetrahydropteroyltri-L-glutamate (R09365, EC 2.1.1.13, 2.1.1.14). Catalysed by 5-methyltetrahydropteroyltriglutamate--homocysteine methyltransferase: metE; methionine synthase / methylenetetrahydrofolate reductase (NADH): SRT_12720.
- L-Selenomethionine <=> Selenomethionyl-tRNA(Met). ATP + L-Selenomethionine + tRNA(Met) <=> AMP + Diphosphate + Selenomethionyl-tRNA(Met) (R04773, EC 6.1.1.10). Catalysed by methionyl-tRNA synthetase: metG (SRT_04920).
- L-Selenocysteine <=> L-Selenocystathionine. O-Succinyl-L-homoserine + L-Selenocysteine <=> L-Selenocystathionine + Succinate (R04946, EC 2.5.1.48). Catalysed by cystathionine gamma-synthase: metB.
- trans-3-Chloroallyl aldehyde <=> trans-3-Chloro-2-propene-1-ol. trans-3-Chloro-2-propene-1-ol + NAD+ <=> trans-3-Chloroallyl aldehyde + NADH + H+ (R05233, EC 1.1.1.1). Catalysed by S-(hydroxymethyl)glutathione dehydrogenase / alcohol dehydrogenase: SRT_01200; acetaldehyde dehydrogenase / alcohol dehydrogenase: adhE.
- cis-3-Chloroallyl aldehyde <=> cis-3-Chloro-2-propene-1-ol. cis-3-Chloro-2-propene-1-ol + NAD+ <=> cis-3-Chloroallyl aldehyde + NADH + H+ (R05234, EC 1.1.1.1). Catalysed by S-(hydroxymethyl)glutathione dehydrogenase / alcohol dehydrogenase: SRT_01200; acetaldehyde dehydrogenase / alcohol dehydrogenase: adhE.
- D-Sorbitol <=> Sorbitol 6-phosphate. Protein N(pi)-phospho-L-histidine + D-Sorbitol <=> Protein histidine + Sorbitol 6-phosphate (R05820, EC 2.7.1.198). Catalysed by glucitol/sorbitol PTS system EIIA component: SRT_17920; glucitol/sorbitol PTS system EIIB component: srlE (SRT_17930); glucitol/sorbitol PTS system EIIC component: SRT_17940.
- Sorbitol 6-phosphate <=> D-Fructose 6-phosphate. Sorbitol 6-phosphate + NAD+ <=> D-Fructose 6-phosphate + NADH + H+ (R07133, EC 1.1.1.140). Catalysed by sorbitol-6-phosphate 2-dehydrogenase: sorD (SRT_17970).
- (R)-Lipoate <=> Lipoyl-AMP. ATP + (R)-Lipoate <=> Diphosphate + Lipoyl-AMP (R07770, EC 6.3.1.20). Catalysed by lipoate---protein ligase: lplA.
- N-Acetyl-D-galactosamine <=> N-Acetyl-D-galactosamine 6-phosphate. N-Acetyl-D-galactosamine + Protein N(pi)-phospho-L-histidine <=> N-Acetyl-D-galactosamine 6-phosphate + Protein histidine (R08366, EC 2.7.1.-). Catalysed by N-acetylgalactosamine PTS system EIIA component: SRT_02200.
- D-Galactosamine <=> D-Galactosamine 6-phosphate. D-Galactosamine + Protein N(pi)-phospho-L-histidine <=> D-Galactosamine 6-phosphate + Protein histidine (R08367, EC 2.7.1.-). Catalysed by N-acetylgalactosamine PTS system EIIA component: SRT_02200.
- Maltose 6'-phosphate <=> Maltose. Maltose 6'-phosphate + H2O <=> Maltose + Orthophosphate (R10486, EC 3.1.3.90). Catalysed by maltose 6'-phosphate phosphatase: SRT_19600.
- Propane-1,2-diol <=> Hydroxyacetone. Propane-1,2-diol + NAD+ <=> Hydroxyacetone + NADH + H+ (R10717, EC 1.1.1.6). Catalysed by glycerol dehydrogenase: gldA.
- L-Allothreonine <=> L-2-Amino-3-oxobutanoic acid. L-Allothreonine + NADP+ <=> L-2-Amino-3-oxobutanoic acid + NADPH + H+ (R10851, EC 1.1.1.381). Catalysed by 3-hydroxy acid dehydrogenase / malonic semialdehyde reductase: SRT_09920.
- (S)-2-Aminobutanoate <=> 2-Oxobutanoate. (S)-2-Aminobutanoate + 2-Oxoglutarate <=> 2-Oxobutanoate + L-Glutamate (R10991, EC 2.6.1.42). Catalysed by branched-chain amino acid aminotransferase: ilvE.
- (R)-Lipoate <=> Enzyme N6-(lipoyl)lysine. ATP + (R)-Lipoate + [Lipoyl-carrier protein]-L-lysine <=> Protein N6-(lipoyl)lysine + AMP + Diphosphate (R11143, EC 6.3.1.20). Catalysed by lipoate---protein ligase: lplA.
- Dextran <=> Isomaltose (R11309, EC 3.2.1.11). Catalysed by dextranase: SRT_19570.
- Acyl-[acyl-carrier protein] <=> Acyl phosphate. Acyl-[acyl-carrier protein] + Orthophosphate <=> Acyl phosphate + Acyl-carrier protein (R12240, EC 2.3.1.274). Catalysed by phosphate acyltransferase: plsX (SRT_00240).
- (R)-Lipoate <=> Lipoylprotein. ATP + (R)-Lipoate + Glycine cleavage system H <=> Lipoylprotein + AMP + Diphosphate (R12433, EC 6.3.1.20). Catalysed by lipoate---protein ligase: lplA.
- Dihydrolipoate <=> Dihydrolipoyl-AMP. ATP + Dihydrolipoate <=> Dihydrolipoyl-AMP + Diphosphate (R12434). Catalysed by lipoate---protein ligase: lplA.
- Acyl-[acyl-carrier protein] + Malonyl-[acyl-carrier protein] <=> 3-Oxoacyl-[acyl-carrier protein] + CO2 + Acyl-carrier protein (R02768, EC 2.3.1.179). Catalysed by 3-oxoacyl-[acyl-carrier-protein] synthase II: SRT_03850, SRT_10670, SRT_10860.

Other genes on the map:
- pbp2b (SRT_15230): penicillin-binding protein 2b [K00687]
- atpG (SRT_05830): ATP synthase F0F1 subunit A [K02108]
- atpF (SRT_05840): ATP synthase F0F1 subunit B [K02109]
- atpH (SRT_05820): ATP synthase F0F1 subunit C [K02110]
- atpD (SRT_05860): FoF1 membrane-bound proton-translocating ATPase subunit alpha [K02111; EC 7.1.2.2, 7.2.2.1]
- atpB (SRT_05880): FoF1 membrane-bound proton-translocating ATPase subunit beta [K02112; EC 7.1.2.2, 7.2.2.1]
- SRT_05850: F0F1 ATP synthase subunit delta [K02113]
- atpA (SRT_05890): ATP synthase F0F1 subunit epsilon [K02114]
- atpC (SRT_05870): ATP synthase F0F1 subunit gamma [K02115]
- SRT_14920: N-acetylglucosamine-6-phosphate isomerase [K02564; EC 3.5.99.6]
- pbp1b (SRT_01880): membrane carboxypeptidase [K03693]
- pbp1a (SRT_16490): penicillin-binding protein 1a [K05366; EC 2.4.99.28, 3.4.16.4]
- dacA (SRT_18570): D-alanyl-D-alanine carboxypeptidase [K07258; EC 3.4.16.4]
- SRT_00780: D-alanyl-D-alanine carboxypeptidase [K07260; EC 3.4.17.14]
- SRT_15150: 40 kDa cell wall protein precursor [K07260; EC 3.4.17.14]
- pbp2a (SRT_02300): membrane carboxypeptidase, penicillin-binding protein 2a [K12555; EC 2.4.99.28, 3.4.16.4]
- pbp2x (SRT_16620): penicillin-binding protein 2X [K12556]
- SRT_09090: uncharacterized protein [K15860]

Modules complete in this genome:
- Valine/isoleucine biosynthesis, pyruvate => valine / 2-oxobutanoate => isoleucine (M00019)
- Serine biosynthesis, glycerate-3P => serine (M00020)
- Cysteine biosynthesis, serine => cysteine (M00021)
- Tryptophan biosynthesis, chorismate => tryptophan (M00023)
- C10-C20 isoprenoid biosynthesis, bacteria (M00364)
- Histidine biosynthesis, PRPP => histidine (M00026)
- Ornithine biosynthesis, glutamate => ornithine (M00028)
- De novo purine biosynthesis, PRPP + glutamine => IMP (M00048)
- C1-unit interconversion, prokaryotes (M00140)
- Citrate cycle, first carbon oxidation, oxaloacetate => 2-oxoglutarate (M00010)
- Glycolysis, core module involving three-carbon compounds (M00002)
- PRPP biosynthesis, ribose-5P => PRPP (M00005)
- Glycolysis (Embden-Meyerhof pathway), glucose => pyruvate (M00001)
- Proline biosynthesis, glutamate => proline (M00015)
- Methionine biosynthesis, aspartate => homoserine => methionine (M00017)
- Threonine biosynthesis, aspartate => homoserine => threonine (M00018)
- UDP-Glc biosynthesis, Glc => UDP-Glc (M00549)
- Ascorbate degradation, ascorbate => D-xylulose-5P (M00550)
- UDP-Gal biosynthesis, Gal => UDP-Gal (M00554)
- Isoleucine biosynthesis, threonine => 2-oxobutanoate => isoleucine (M00570)
- F-type ATPase, prokaryotes and chloroplasts (M00157)
- Phosphate acetyltransferase-acetate kinase pathway, acetyl-CoA => acetate (M00579)
- Leucine biosynthesis, 2-oxoisovalerate => 2-oxoisocaproate (M00432)
- Fatty acid biosynthesis, initiation (M00082)
- Fatty acid biosynthesis, elongation (M00083)
- Pyruvate oxidation, pyruvate => acetyl-CoA (M00307)
- Arginine biosynthesis, ornithine => arginine (M00844)
- Glycogen degradation, glycogen => glucose-6P (M00855)
- dTDP-L-Rha biosynthesis, Glc-1P => dTDP-L-Rha (M00793)
- Glycogen biosynthesis, glucose-1P => glycogen/starch (M00854)
- UDP-GlcNAc biosynthesis, prokaryotes, Fru-6P => UDP-GlcNAc (M00909)
- UDP-MurNAc biosynthesis, Fru-6P => UDP-MurNAc (M00995)
- PreQ1 biosynthesis, GTP => 7-Aminomethyl-7-deazaguanine (M00988)
